A KEGG organism pathway
Organism: Neoundibacterium piscinae (Prokaryotes > Bacteria > Betaproteobacteria > Neoundibacterium)
The steps and any description are KEGG's general ones. This genome's genes are matched to them by orthology.

Reaction sequence 1:
Step 1: Chorismate => Anthranilate. Chorismate + Ammonia <=> Anthranilate + Pyruvate + H2O (R00985, EC 4.1.3.27). Catalysed by anthranilate synthase component I: EJG51_014945; anthranilate synthase component II: EJG51_014940. Alternatively: Chorismate + L-Glutamine <=> Anthranilate + Pyruvate + L-Glutamate (R00986, EC 4.1.3.27). Catalysed by anthranilate synthase component I: EJG51_014945; anthranilate synthase component II: EJG51_014940.
Step 2: Anthranilate => N-(5-Phospho-D-ribosyl)anthranilate. N-(5-Phospho-D-ribosyl)anthranilate + Diphosphate <=> Anthranilate + 5-Phospho-alpha-D-ribose 1-diphosphate (R01073, EC 2.4.2.18). Catalysed by anthranilate phosphoribosyltransferase: trpD (EJG51_014935).
Step 3: N-(5-Phospho-D-ribosyl)anthranilate <=> 1-(2-Carboxyphenylamino)-1-deoxy-D-ribulose 5-phosphate (R03509, EC 5.3.1.24). Catalysed by phosphoribosylanthranilate isomerase: EJG51_001350.
Step 4: 1-(2-Carboxyphenylamino)-1-deoxy-D-ribulose 5-phosphate => Indoleglycerol phosphate. 1-(2-Carboxyphenylamino)-1-deoxy-D-ribulose 5-phosphate <=> Indoleglycerol phosphate + CO2 + H2O (R03508, EC 4.1.1.48). Catalysed by indole-3-glycerol phosphate synthase: trpC (EJG51_014930).
Step 5: Indoleglycerol phosphate => L-Tryptophan. L-Serine + Indoleglycerol phosphate <=> L-Tryptophan + D-Glyceraldehyde 3-phosphate + H2O (R02722, EC 4.2.1.20). Catalysed by tryptophan synthase alpha chain: EJG51_001360; tryptophan synthase beta chain: trpB (EJG51_001355).

Reaction sequence 2:
Step 1: Glycerone phosphate <=> D-Glyceraldehyde 3-phosphate. D-Glyceraldehyde 3-phosphate <=> Glycerone phosphate (R01015, EC 5.3.1.1). Catalysed by triosephosphate isomerase (TIM): EJG51_005760.
Step 2: D-Glyceraldehyde 3-phosphate <=> 3-Phospho-D-glyceroyl phosphate. D-Glyceraldehyde 3-phosphate + Orthophosphate + NAD+ <=> 3-Phospho-D-glyceroyl phosphate + NADH + H+ (R01061, EC 1.2.1.12). Catalysed by glyceraldehyde 3-phosphate dehydrogenase (phosphorylating): gap (EJG51_004130).
Step 3: 3-Phospho-D-glyceroyl phosphate <=> 3-Phospho-D-glycerate. ATP + 3-Phospho-D-glycerate <=> ADP + 3-Phospho-D-glyceroyl phosphate (R01512, EC 2.7.2.3). Catalysed by phosphoglycerate kinase: EJG51_006410.
Step 4: 3-Phospho-D-glycerate <=> 2-Phospho-D-glycerate. 2-Phospho-D-glycerate <=> 3-Phospho-D-glycerate (R01518, EC 5.4.2.11). Catalysed by 2,3-bisphosphoglycerate-dependent phosphoglycerate mutase: gpmA (EJG51_009935); 2,3-bisphosphoglycerate-dependent phosphoglycerate mutase: EJG51_015700.
Step 5: 2-Phospho-D-glycerate <=> Phosphoenolpyruvate. 2-Phospho-D-glycerate <=> Phosphoenolpyruvate + H2O (R00658, EC 4.2.1.11). Catalysed by enolase 1/2/3: eno (EJG51_002775).
Step 6: Phosphoenolpyruvate => Pyruvate. ATP + Pyruvate <=> ADP + Phosphoenolpyruvate (R00200, EC 2.7.1.40). Catalysed by pyruvate kinase: pyk (EJG51_006405).

Reaction sequence 3:
Step 1: L-Aspartate => 4-Phospho-L-aspartate. ATP + L-Aspartate <=> ADP + 4-Phospho-L-aspartate (R00480, EC 2.7.2.4). Catalysed by aspartate kinase: EJG51_003745.
Step 2: 4-Phospho-L-aspartate => L-Aspartate 4-semialdehyde. L-Aspartate 4-semialdehyde + Orthophosphate + NADP+ <=> 4-Phospho-L-aspartate + NADPH + H+ (R02291, EC 1.2.1.11). Catalysed by aspartate-semialdehyde dehydrogenase: asd (EJG51_005305).
Step 3: L-Aspartate 4-semialdehyde => L-Homoserine. L-Homoserine + NAD+ <=> L-Aspartate 4-semialdehyde + NADH + H+ (R01773, EC 1.1.1.3). Catalysed by homoserine dehydrogenase: EJG51_000655. Alternatively: L-Homoserine + NADP+ <=> L-Aspartate 4-semialdehyde + NADPH + H+ (R01775, EC 1.1.1.3). Catalysed by homoserine dehydrogenase: EJG51_000655.
Step 4: L-Homoserine => O-Phospho-L-homoserine. ATP + L-Homoserine <=> ADP + O-Phospho-L-homoserine (R01771, EC 2.7.1.39). Catalysed by homoserine kinase type II: EJG51_009260.
Step 5: O-Phospho-L-homoserine => L-Threonine. O-Phospho-L-homoserine + H2O <=> L-Threonine + Orthophosphate (R01466, EC 4.2.3.1). Catalysed by threonine synthase: EJG51_003320.

Reaction sequence 4:
Step 1: L-Glutamate => N-Acetyl-L-glutamate. Acetyl-CoA + L-Glutamate <=> CoA + N-Acetyl-L-glutamate (R00259, EC 2.3.1.1). Catalysed by glutamate N-acetyltransferase / amino-acid N-acetyltransferase: argJ (EJG51_015925); amino-acid N-acetyltransferase: argA (EJG51_000560).
Step 2: N-Acetyl-L-glutamate => N-Acetyl-L-glutamate 5-phosphate. ATP + N-Acetyl-L-glutamate <=> ADP + N-Acetyl-L-glutamate 5-phosphate (R02649, EC 2.7.2.8). Catalysed by acetylglutamate kinase: argB (EJG51_010000).
Step 3: N-Acetyl-L-glutamate 5-phosphate => N-Acetyl-L-glutamate 5-semialdehyde. N-Acetyl-L-glutamate 5-semialdehyde + Orthophosphate + NADP+ <=> N-Acetyl-L-glutamate 5-phosphate + NADPH + H+ (R03443, EC 1.2.1.38). Catalysed by N-acetyl-gamma-glutamyl-phosphate reductase: EJG51_009235.
Step 4: N-Acetyl-L-glutamate 5-semialdehyde => N-Acetylornithine. N-Acetylornithine + 2-Oxoglutarate <=> N-Acetyl-L-glutamate 5-semialdehyde + L-Glutamate (R02283, EC 2.6.1.11). Catalysed by acetylornithine/N-succinyldiaminopimelate aminotransferase: EJG51_018860.
Step 5: N-Acetylornithine => L-Ornithine. N-Acetylornithine + L-Glutamate <=> L-Ornithine + N-Acetyl-L-glutamate (R02282, EC 2.3.1.35). Catalysed by glutamate N-acetyltransferase / amino-acid N-acetyltransferase: argJ.

Reaction sequence 5:
Step 1: D-Fructose 6-phosphate + D-Glyceraldehyde 3-phosphate <=> D-Erythrose 4-phosphate + D-Xylulose 5-phosphate (R01067, EC 2.2.1.1). Catalysed by transketolase: tkt (EJG51_004140).
Step 2: D-Erythrose 4-phosphate + D-Fructose 6-phosphate <=> Sedoheptulose 7-phosphate + D-Glyceraldehyde 3-phosphate. Sedoheptulose 7-phosphate + D-Glyceraldehyde 3-phosphate <=> D-Erythrose 4-phosphate + D-Fructose 6-phosphate (R08575, EC 2.2.1.2). Catalysed by transaldolase: tal (EJG51_006515).
Step 3: Sedoheptulose 7-phosphate + D-Glyceraldehyde 3-phosphate <=> D-Ribose 5-phosphate + D-Xylulose 5-phosphate (R01641, EC 2.2.1.1). Catalysed by transketolase: tkt.
Step 4: D-Xylulose 5-phosphate <=> D-Ribulose 5-phosphate. D-Ribulose 5-phosphate <=> D-Xylulose 5-phosphate (R01529, EC 5.1.3.1). Catalysed by ribulose-phosphate 3-epimerase: rpe (EJG51_014955).
Step 5: D-Ribulose 5-phosphate <=> D-Ribose 5-phosphate. D-Ribose 5-phosphate <=> D-Ribulose 5-phosphate (R01056, EC 5.3.1.6). Catalysed by ribose 5-phosphate isomerase A: rpiA (EJG51_003755).

Reaction sequence 6:
Step 1: 3-Phospho-D-glycerate <=> 3-Phosphonooxypyruvate. 3-Phospho-D-glycerate + NAD+ <=> 3-Phosphonooxypyruvate + NADH + H+ (R01513, EC 1.1.1.95). Catalysed by D-3-phosphoglycerate dehydrogenase / 2-oxoglutarate reductase: EJG51_012120.
Step 2: 3-Phosphonooxypyruvate <=> O-Phospho-L-serine. O-Phospho-L-serine + 2-Oxoglutarate <=> 3-Phosphonooxypyruvate + L-Glutamate (R04173, EC 2.6.1.52). Catalysed by phosphoserine aminotransferase: serC (EJG51_016380).
Step 3: O-Phospho-L-serine => L-Serine. O-Phospho-L-serine + H2O <=> L-Serine + Orthophosphate (R00582, EC 3.1.3.3). Catalysed by phosphoserine phosphatase: serB (EJG51_001200).

Reaction sequence 7:
Step 1: Chorismate <=> Prephenate (R01715, EC 5.4.99.5). Catalysed by chorismate mutase / prephenate dehydratase: pheA (EJG51_016385).
Step 2: Prephenate => Phenylpyruvate. Prephenate <=> Phenylpyruvate + H2O + CO2 (R01373, EC 4.2.1.51). Catalysed by chorismate mutase / prephenate dehydratase: pheA.
Step 3: Phenylpyruvate => L-Phenylalanine. L-Phenylalanine + 2-Oxoglutarate <=> Phenylpyruvate + L-Glutamate (R00694, EC 2.6.1.57, 2.6.1.9). Catalysed by histidinol-phosphate aminotransferase: EJG51_014710, EJG51_015735; aromatic-amino-acid transaminase: EJG51_000030, EJG51_005815.

Reaction sequence 8:
Step 1: Chorismate => Prephenate. Reaction R01715 (pheA), as in step 1 of reaction sequence 7.
Step 2: Prephenate => 3-(4-Hydroxyphenyl)pyruvate. Prephenate + NAD+ <=> 3-(4-Hydroxyphenyl)pyruvate + CO2 + NADH + H+ (R01728, EC 1.3.1.12). Catalysed by prephenate dehydrogenase: EJG51_016390.
Step 3: 3-(4-Hydroxyphenyl)pyruvate => L-Tyrosine. L-Tyrosine + 2-Oxoglutarate <=> 3-(4-Hydroxyphenyl)pyruvate + L-Glutamate (R00734, EC 2.6.1.57, 2.6.1.9). Catalysed by histidinol-phosphate aminotransferase: EJG51_014710, EJG51_015735; aromatic-amino-acid transaminase: EJG51_000030, EJG51_005815.

Reaction sequence 9:
Step 1: Oxaloacetate + Acetyl-CoA => Citrate. Citrate + CoA <=> Acetyl-CoA + H2O + Oxaloacetate (R00351, EC 2.3.3.1, 2.3.3.5). Catalysed by citrate synthase: gltA (EJG51_001810); 2-methylcitrate synthase: prpC (EJG51_007030).
Step 2: Citrate => Isocitrate. Citrate <=> cis-Aconitate + H2O (R01325, EC 4.2.1.3). Catalysed by aconitate hydratase 2 / 2-methylisocitrate dehydratase: acnB (EJG51_010855). Then: Isocitrate <=> cis-Aconitate + H2O (R01900, EC 4.2.1.3). Catalysed by aconitate hydratase 2 / 2-methylisocitrate dehydratase: acnB. Alternatively: Citrate <=> Isocitrate (R01324, EC 4.2.1.3). Catalysed by aconitate hydratase 2 / 2-methylisocitrate dehydratase: acnB.
Step 3: Isocitrate => 2-Oxoglutarate. Isocitrate + NADP+ <=> Oxalosuccinate + NADPH + H+ (R01899, EC 1.1.1.42). Catalysed by isocitrate dehydrogenase: icd (EJG51_001110). Then: Oxalosuccinate <=> 2-Oxoglutarate + CO2 (R00268, EC 1.1.1.42). Catalysed by isocitrate dehydrogenase: icd. Alternatively: Isocitrate + NADP+ <=> 2-Oxoglutarate + CO2 + NADPH + H+ (R00267, EC 1.1.1.42). Catalysed by isocitrate dehydrogenase: icd.

Reaction sequence 10:
Step 1: L-Glutamate => L-Glutamyl 5-phosphate. ATP + L-Glutamate <=> ADP + L-Glutamyl 5-phosphate (R00239, EC 2.7.2.11). Catalysed by glutamate 5-kinase: EJG51_016290.
Step 2: L-Glutamyl 5-phosphate => L-Glutamate 5-semialdehyde. L-Glutamate 5-semialdehyde + Orthophosphate + NADP+ <=> L-Glutamyl 5-phosphate + NADPH + H+ (R03313, EC 1.2.1.41). Catalysed by glutamate-5-semialdehyde dehydrogenase: EJG51_017185.
Step 3: L-Glutamate 5-semialdehyde => (S)-1-Pyrroline-5-carboxylate. L-Glutamate 5-semialdehyde <=> (S)-1-Pyrroline-5-carboxylate + H2O (R03314). Non-enzymatic.
Step 4: (S)-1-Pyrroline-5-carboxylate => L-Proline. L-Proline + NADP+ <=> (S)-1-Pyrroline-5-carboxylate + NADPH + H+ (R01251, EC 1.5.1.2). Catalysed by pyrroline-5-carboxylate reductase: EJG51_015835.

Reaction sequence 11:
Step 1: L-Serine => O-Acetyl-L-serine. L-Serine + Acetyl-CoA <=> O-Acetyl-L-serine + CoA (R00586, EC 2.3.1.30). Catalysed by serine O-acetyltransferase: cysE (EJG51_004735), EJG51_006215, EJG51_006225.
Step 2: O-Acetyl-L-serine + Hydrogen sulfide => L-Cysteine. O-Acetyl-L-serine + Hydrogen sulfide <=> L-Cysteine + Acetate (R00897, EC 2.5.1.47). Catalysed by cysteine synthase: cysK (EJG51_001755).

Reaction sequence 12 (genes listed for only part of it):
Step 1: L-Aspartate => 4-Phospho-L-aspartate. Reaction R00480 (EJG51_003745), as in step 1 of reaction sequence 3.
Step 2: 4-Phospho-L-aspartate => L-Aspartate 4-semialdehyde. Reaction R02291 (asd), as in step 2 of reaction sequence 3.
Step 3: L-Aspartate 4-semialdehyde => (2S,4S)-4-Hydroxy-2,3,4,5-tetrahydrodipicolinate. Reaction R10147. No gene is listed for this step.
Step 4: (2S,4S)-4-Hydroxy-2,3,4,5-tetrahydrodipicolinate => 2,3,4,5-Tetrahydrodipicolinate. 2,3,4,5-Tetrahydrodipicolinate + NAD+ + H2O <=> (2S,4S)-4-Hydroxy-2,3,4,5-tetrahydrodipicolinate + NADH + H+ (R04198, EC 1.17.1.8). Catalysed by 4-hydroxy-tetrahydrodipicolinate reductase: dapB (EJG51_017155). Alternatively: 2,3,4,5-Tetrahydrodipicolinate + NADP+ + H2O <=> (2S,4S)-4-Hydroxy-2,3,4,5-tetrahydrodipicolinate + NADPH + H+ (R04199, EC 1.17.1.8). Catalysed by 4-hydroxy-tetrahydrodipicolinate reductase: dapB.
Step 5: 2,3,4,5-Tetrahydrodipicolinate => N-Succinyl-2-L-amino-6-oxoheptanedioate. Succinyl-CoA + 2,3,4,5-Tetrahydrodipicolinate + H2O <=> CoA + N-Succinyl-2-L-amino-6-oxoheptanedioate (R04365, EC 2.3.1.117). Catalysed by 2,3,4,5-tetrahydropyridine-2,6-dicarboxylate N-succinyltransferase: dapD (EJG51_002715).
Step 6: N-Succinyl-2-L-amino-6-oxoheptanedioate => N-Succinyl-LL-2,6-diaminoheptanedioate. N-Succinyl-LL-2,6-diaminoheptanedioate + 2-Oxoglutarate <=> N-Succinyl-2-L-amino-6-oxoheptanedioate + L-Glutamate (R04475, EC 2.6.1.17). Catalysed by acetylornithine/N-succinyldiaminopimelate aminotransferase: EJG51_018860; N-succinyldiaminopimelate aminotransferase: EJG51_002720.
Step 7: N-Succinyl-LL-2,6-diaminoheptanedioate => LL-2,6-Diaminoheptanedioate. N-Succinyl-LL-2,6-diaminoheptanedioate + H2O <=> Succinate + LL-2,6-Diaminoheptanedioate (R02734, EC 3.5.1.18). Catalysed by succinyl-diaminopimelate desuccinylase: dapE (EJG51_002700).
Step 8: LL-2,6-Diaminoheptanedioate <=> meso-2,6-Diaminoheptanedioate (R02735, EC 5.1.1.7). Catalysed by diaminopimelate epimerase: dapF (EJG51_009860).
Step 9: meso-2,6-Diaminoheptanedioate => L-Lysine. meso-2,6-Diaminoheptanedioate <=> L-Lysine + CO2 (R00451, EC 4.1.1.20). Catalysed by diaminopimelate decarboxylase: EJG51_013355, lysA (EJG51_014235).

Reaction sequence 13 (genes listed for only part of it):
Step 1: Pyruvate => (S)-2-Acetolactate. (S)-2-Acetolactate + CO2 <=> 2 Pyruvate (R00226, EC 2.2.1.6). Catalysed by acetolactate synthase I/II/III large subunit: EJG51_003870; acetolactate synthase I/III small subunit: ilvN (EJG51_003865).
Step 2: (S)-2-Acetolactate <=> 3-Hydroxy-3-methyl-2-oxobutanoic acid (R05071, EC 1.1.1.86). Catalysed by ketol-acid reductoisomerase: ilvC (EJG51_003860).
Step 3: 3-Hydroxy-3-methyl-2-oxobutanoic acid => (R)-2,3-Dihydroxy-3-methylbutanoate. (R)-2,3-Dihydroxy-3-methylbutanoate + NADP+ <=> 3-Hydroxy-3-methyl-2-oxobutanoic acid + NADPH + H+ (R04440, EC 1.1.1.86). Catalysed by ketol-acid reductoisomerase: ilvC.
* Alternative to steps 2-3: (S)-2-Acetolactate => (R)-2,3-Dihydroxy-3-methylbutanoate. (R)-2,3-Dihydroxy-3-methylbutanoate + NADP+ <=> (S)-2-Acetolactate + NADPH + H+ (R04439, EC 1.1.1.86). Catalysed by ketol-acid reductoisomerase: ilvC.
Step 4: (R)-2,3-Dihydroxy-3-methylbutanoate => 3-Methyl-2-oxobutanoic acid. (R)-2,3-Dihydroxy-3-methylbutanoate <=> 3-Methyl-2-oxobutanoic acid + H2O (R04441, EC 4.2.1.9). Catalysed by dihydroxy-acid dehydratase: ilvD (EJG51_007395).
Step 5: 3-Methyl-2-oxobutanoic acid <=> L-Valine. Reaction R01214. No gene is listed for this step.
Step 6: New starting compound: 2-Oxobutanoate => (S)-2-Aceto-2-hydroxybutanoate. Pyruvate + 2-Oxobutanoate <=> (S)-2-Aceto-2-hydroxybutanoate + CO2 (R08648, EC 2.2.1.6). Catalysed by acetolactate synthase I/II/III large subunit: EJG51_003870; acetolactate synthase I/III small subunit: ilvN.
Step 7: (S)-2-Aceto-2-hydroxybutanoate <=> (R)-3-Hydroxy-3-methyl-2-oxopentanoate (R05069, EC 1.1.1.86). Catalysed by ketol-acid reductoisomerase: ilvC.
Step 8: (R)-3-Hydroxy-3-methyl-2-oxopentanoate => (R)-2,3-Dihydroxy-3-methylpentanoate. (R)-2,3-Dihydroxy-3-methylpentanoate + NADP+ <=> (R)-3-Hydroxy-3-methyl-2-oxopentanoate + NADPH + H+ (R05068, EC 1.1.1.86). Catalysed by ketol-acid reductoisomerase: ilvC.
Step 9: (R)-2,3-Dihydroxy-3-methylpentanoate => (S)-3-Methyl-2-oxopentanoic acid. (R)-2,3-Dihydroxy-3-methylpentanoate <=> (S)-3-Methyl-2-oxopentanoic acid + H2O (R05070, EC 4.2.1.9). Catalysed by dihydroxy-acid dehydratase: ilvD.
Step 10: (S)-3-Methyl-2-oxopentanoic acid <=> L-Isoleucine. Reaction R02199. No gene is listed for this step.

Reaction sequence 14 (genes listed for only part of it):
Step 1: L-Aspartate => 4-Phospho-L-aspartate. Reaction R00480 (EJG51_003745), as in step 1 of reaction sequence 3.
Step 2: 4-Phospho-L-aspartate => L-Aspartate 4-semialdehyde. Reaction R02291 (asd), as in step 2 of reaction sequence 3.
Step 3: L-Aspartate 4-semialdehyde => L-Homoserine. Reaction R01773 (EJG51_000655), as in step 3 of reaction sequence 3. Alternatively: Reaction R01775 (EJG51_000655), as in step 3 of reaction sequence 3.
Step 4: L-Homoserine => O-Succinyl-L-homoserine. Succinyl-CoA + L-Homoserine <=> CoA + O-Succinyl-L-homoserine (R01777, EC 2.3.1.46). Catalysed by homoserine O-acetyltransferase/O-succinyltransferase: EJG51_010315.
Step 5: O-Succinyl-L-homoserine => L-Cystathionine. Reaction R03260. No gene is listed for this step.
Step 6: From the product of step 3: L-Homoserine => O-Phospho-L-homoserine. Reaction R01771 (EJG51_009260), as in step 4 of reaction sequence 3.
Step 7: O-Phospho-L-homoserine => L-Cystathionine. Reaction R13363. No gene is listed for this step.
Step 8: L-Cystathionine => L-Homocysteine. L-Cystathionine + H2O <=> L-Homocysteine + Ammonia + Pyruvate (R01286, EC 4.4.1.13). Catalysed by cysteine-S-conjugate beta-lyase: metC (EJG51_008530).
Step 9: L-Homocysteine => L-Methionine. 5-Methyltetrahydropteroyltri-L-glutamate + L-Homocysteine <=> Tetrahydropteroyltri-L-glutamate + L-Methionine (R04405, EC 2.1.1.14). Catalysed by 5-methyltetrahydropteroyltriglutamate--homocysteine methyltransferase: metE (EJG51_004395).

Reaction sequence 15 (genes listed for only part of it):
Step 1: 5-Phospho-alpha-D-ribose 1-diphosphate => 1-(5-Phospho-D-ribosyl)-ATP. 1-(5-Phospho-D-ribosyl)-ATP + Diphosphate <=> ATP + 5-Phospho-alpha-D-ribose 1-diphosphate (R01071, EC 2.4.2.17). Catalysed by ATP phosphoribosyltransferase: EJG51_014695.
Step 2: 1-(5-Phospho-D-ribosyl)-ATP => Phosphoribosyl-AMP. 1-(5-Phospho-D-ribosyl)-ATP + H2O <=> Phosphoribosyl-AMP + Diphosphate (R04035, EC 3.6.1.31). Catalysed by phosphoribosyl-ATP pyrophosphohydrolase: EJG51_014740.
Step 3: Phosphoribosyl-AMP => 5-(5-Phospho-D-ribosylaminoformimino)-1-(5-phosphoribosyl)-imidazole-4-carboxamide. Phosphoribosyl-AMP + H2O <=> 5-(5-Phospho-D-ribosylaminoformimino)-1-(5-phosphoribosyl)-imidazole-4-carboxamide (R04037, EC 3.5.4.19). Catalysed by phosphoribosyl-AMP cyclohydrolase: hisI (EJG51_014735).
Step 4: 5-(5-Phospho-D-ribosylaminoformimino)-1-(5-phosphoribosyl)-imidazole-4-carboxamide <=> N-(5'-Phospho-D-1'-ribulosylformimino)-5-amino-1-(5''-phospho-D-ribosyl)-4-imidazolecarboxamide (R04640, EC 5.3.1.16). Catalysed by phosphoribosylformimino-5-aminoimidazole carboxamide ribotide isomerase: hisA (EJG51_014725).
Step 5: N-(5'-Phospho-D-1'-ribulosylformimino)-5-amino-1-(5''-phospho-D-ribosyl)-4-imidazolecarboxamide => D-erythro-1-(Imidazol-4-yl)glycerol 3-phosphate. N-(5'-Phospho-D-1'-ribulosylformimino)-5-amino-1-(5''-phospho-D-ribosyl)-4-imidazolecarboxamide + L-Glutamine <=> D-erythro-1-(Imidazol-4-yl)glycerol 3-phosphate + 1-(5'-Phosphoribosyl)-5-amino-4-imidazolecarboxamide + L-Glutamate (R04558, EC 4.3.2.10). Catalysed by imidazole glycerol-phosphate synthase subunit HisF: hisF (EJG51_014730); imidazole glycerol-phosphate synthase subunit HisH: hisH (EJG51_014720).
Step 6: D-erythro-1-(Imidazol-4-yl)glycerol 3-phosphate => 3-(Imidazol-4-yl)-2-oxopropyl phosphate. D-erythro-1-(Imidazol-4-yl)glycerol 3-phosphate <=> 3-(Imidazol-4-yl)-2-oxopropyl phosphate + H2O (R03457, EC 4.2.1.19). Catalysed by imidazoleglycerol-phosphate dehydratase: hisB (EJG51_014715).
Step 7: 3-(Imidazol-4-yl)-2-oxopropyl phosphate => L-Histidinol phosphate. L-Histidinol phosphate + 2-Oxoglutarate <=> 3-(Imidazol-4-yl)-2-oxopropyl phosphate + L-Glutamate (R03243, EC 2.6.1.9). Catalysed by histidinol-phosphate aminotransferase: EJG51_014710, EJG51_015735.
Step 8: L-Histidinol phosphate => L-Histidinol. Reaction R03013. No gene is listed for this step.
Step 9: L-Histidinol => L-Histidinal. L-Histidinol + NAD+ <=> L-Histidinal + NADH + H+ (R03012, EC 1.1.1.23). Catalysed by histidinol dehydrogenase: hisD (EJG51_014700).
Step 10: L-Histidinal => L-Histidine. L-Histidinal + H2O + NAD+ <=> L-Histidine + NADH + H+ (R01163, EC 1.1.1.23). Catalysed by histidinol dehydrogenase: hisD.

Reaction sequence 16 (genes listed for only part of it):
Step 1: Phosphoenolpyruvate + D-Erythrose 4-phosphate => 2-Dehydro-3-deoxy-D-arabino-heptonate 7-phosphate. Phosphoenolpyruvate + D-Erythrose 4-phosphate + H2O <=> 2-Dehydro-3-deoxy-D-arabino-heptonate 7-phosphate + Orthophosphate (R01826, EC 2.5.1.54). Catalysed by 3-deoxy-7-phosphoheptulonate synthase: aroG (EJG51_018810).
Step 2: 2-Dehydro-3-deoxy-D-arabino-heptonate 7-phosphate => 3-Dehydroquinate. 2-Dehydro-3-deoxy-D-arabino-heptonate 7-phosphate <=> 3-Dehydroquinate + Orthophosphate (R03083, EC 4.2.3.4). Catalysed by shikimate kinase / 3-dehydroquinate synthase: aroB (EJG51_008700).
Step 3: 3-Dehydroquinate => 3-Dehydroshikimate. 3-Dehydroquinate <=> 3-Dehydroshikimate + H2O (R03084, EC 4.2.1.10). Catalysed by 3-dehydroquinate dehydratase II: aroQ (EJG51_016925).
Step 4: 3-Dehydroshikimate => Shikimate. Shikimate + NADP+ <=> 3-Dehydroshikimate + NADPH + H+ (R02413, EC 1.1.1.25). Catalysed by shikimate dehydrogenase: aroE (EJG51_016965).
Step 5: Shikimate => Shikimate 3-phosphate. ATP + Shikimate <=> ADP + Shikimate 3-phosphate (R02412, EC 2.7.1.71). Catalysed by shikimate kinase / 3-dehydroquinate synthase: aroB.
Step 6: Shikimate 3-phosphate => 5-O-(1-Carboxyvinyl)-3-phosphoshikimate. Phosphoenolpyruvate + Shikimate 3-phosphate <=> Orthophosphate + 5-O-(1-Carboxyvinyl)-3-phosphoshikimate (R03460, EC 2.5.1.19). Catalysed by 3-phosphoshikimate 1-carboxyvinyltransferase: aroA (EJG51_016395).
Step 7: 5-O-(1-Carboxyvinyl)-3-phosphoshikimate => Chorismate. Reaction R01714. No gene is listed for this step.

Reaction sequence 17 (genes listed for only part of it):
Step 1: Ammonia => Carbamoyl phosphate. Reaction R00149. No gene is listed for this step.
Step 2: Carbamoyl phosphate + L-Ornithine => L-Citrulline. Carbamoyl phosphate + L-Ornithine <=> Orthophosphate + L-Citrulline (R01398, EC 2.1.3.3). Catalysed by ornithine carbamoyltransferase: argF (EJG51_018855).
Step 3: L-Citrulline + L-Aspartate => N-(L-Arginino)succinate. ATP + L-Citrulline + L-Aspartate <=> AMP + Diphosphate + N-(L-Arginino)succinate (R01954, EC 6.3.4.5). Catalysed by argininosuccinate synthase: EJG51_018850.
Step 4: N-(L-Arginino)succinate => L-Arginine + Fumarate. Reaction R01086. No gene is listed for this step.
Step 5: L-Arginine => L-Ornithine + Urea. L-Arginine + H2O <=> L-Ornithine + Urea (R00551, EC 3.5.3.1). Catalysed by arginase: rocF (EJG51_016295).

Reaction sequence 18 (genes listed for only part of it):
Step 1: Pyruvate => (R)-2-Methylmalate. Reaction R07399. No gene is listed for this step.
Step 2: (R)-2-Methylmalate => 2-Methylmaleate. (R)-2-Methylmalate <=> 2-Methylmaleate + H2O (R03896, EC 4.2.1.35). Catalysed by 3-isopropylmalate/(R)-2-methylmalate dehydratase large subunit: leuC (EJG51_005325); 3-isopropylmalate/(R)-2-methylmalate dehydratase small subunit: leuD (EJG51_005315).
Step 3: 2-Methylmaleate => D-erythro-3-Methylmalate. 2-Methylmaleate + H2O <=> D-erythro-3-Methylmalate (R03898, EC 4.2.1.35). Catalysed by 3-isopropylmalate/(R)-2-methylmalate dehydratase large subunit: leuC; 3-isopropylmalate/(R)-2-methylmalate dehydratase small subunit: leuD.
Step 4: D-erythro-3-Methylmalate => 2-Oxobutanoate. 2-Oxobutanoate + CO2 + NADH + H+ <=> D-erythro-3-Methylmalate + NAD+ (R00994, EC 1.1.1.85). Catalysed by 3-isopropylmalate dehydrogenase: leuB (EJG51_005310).

Reaction sequence 19 (genes listed for only part of it):
Step 1: D-Ribulose 5-phosphate + Formaldehyde <=> D-arabino-Hex-3-ulose 6-phosphate. Reaction R05338. No gene is listed for this step.
Step 2: D-arabino-Hex-3-ulose 6-phosphate <=> D-Fructose 6-phosphate. Reaction R05339. No gene is listed for this step.
Step 3: D-Fructose 6-phosphate <=> D-Fructose 1,6-bisphosphate. ATP + D-Fructose 6-phosphate <=> ADP + D-Fructose 1,6-bisphosphate (R00756, EC 2.7.1.11). Catalysed by ATP-dependent phosphofructokinase / diphosphate-dependent phosphofructokinase: EJG51_009615, EJG51_014210.
Step 4: D-Fructose 1,6-bisphosphate <=> D-Glyceraldehyde 3-phosphate. D-Fructose 1,6-bisphosphate <=> Glycerone phosphate + D-Glyceraldehyde 3-phosphate (R01068, EC 4.1.2.13). Catalysed by fructose-bisphosphate aldolase, class II: EJG51_006400.

Further reactions:
* L-Threonine => 2-Oxobutanoate. L-Threonine <=> 2-Oxobutanoate + Ammonia (R00996, EC 4.3.1.19). Catalysed by threonine dehydratase: EJG51_006785, ilvA (EJG51_015050).
* L-Methionine => S-Adenosyl-L-methionine. Orthophosphate + Diphosphate + S-Adenosyl-L-methionine <=> ATP + L-Methionine + H2O (R00177, EC 2.5.1.6). Catalysed by S-adenosylmethionine synthetase: EJG51_008795.
* Prephenate => L-Arogenate. Oxaloacetate + L-Arogenate <=> L-Aspartate + Prephenate (R01731, EC 2.6.1.57). Catalysed by aromatic-amino-acid transaminase: EJG51_000030, EJG51_005815.
* L-Arogenate => L-Phenylalanine. L-Arogenate <=> L-Phenylalanine + H2O + CO2 (R00691, EC 4.2.1.51). Catalysed by chorismate mutase / prephenate dehydratase: pheA.
* D-Ribose 5-phosphate => 5-Phospho-alpha-D-ribose 1-diphosphate. ATP + D-Ribose 5-phosphate <=> AMP + 5-Phospho-alpha-D-ribose 1-diphosphate (R01049, EC 2.7.6.1). Catalysed by ribose-phosphate pyrophosphokinase: EJG51_005065, EJG51_008510.
* 3-Methyl-2-oxobutanoic acid => alpha-Isopropylmalate. alpha-Isopropylmalate + CoA <=> Acetyl-CoA + 3-Methyl-2-oxobutanoic acid + H2O (R01213, EC 2.3.3.13). Catalysed by 2-isopropylmalate synthase: EJG51_005780.
* alpha-Isopropylmalate => (2R,3S)-3-Isopropylmalate. (2R,3S)-3-Isopropylmalate <=> alpha-Isopropylmalate (R10170, EC 4.2.1.33). Catalysed by 3-isopropylmalate/(R)-2-methylmalate dehydratase large subunit: leuC; 3-isopropylmalate/(R)-2-methylmalate dehydratase small subunit: leuD.
* (2R,3S)-3-Isopropylmalate => 4-Methyl-2-oxopentanoate. (2R,3S)-3-Isopropylmalate + NAD+ <=> 4-Methyl-2-oxopentanoate + CO2 + NADH + H+ (R10052, EC 1.1.1.85). Catalysed by 3-isopropylmalate dehydrogenase: leuB.
* L-Aspartate => L-Asparagine. ATP + L-Aspartate + L-Glutamine + H2O <=> AMP + Diphosphate + L-Asparagine + L-Glutamate (R00578, EC 6.3.5.4). Catalysed by asparagine synthase (glutamine-hydrolysing): EJG51_012420, EJG51_012485.
* L-Glutamate => L-Glutamine. ATP + L-Glutamate + Ammonia <=> ADP + Orthophosphate + L-Glutamine (R00253, EC 6.3.1.2). Catalysed by glutamine synthetase: EJG51_002310, glnT (EJG51_002320), EJG51_002365, EJG51_003090, EJG51_003445.
* L-Glutamine => L-Glutamate. 2 L-Glutamate + NADP+ <=> L-Glutamine + 2-Oxoglutarate + NADPH + H+ (R00114, EC 1.4.1.13). Catalysed by glutamate synthase (NADPH) large chain: EJG51_014635; glutamate synthase (NADPH) small chain: EJG51_014640.
* L-Serine => Pyruvate. L-Serine <=> Pyruvate + Ammonia (R00220, EC 4.3.1.17, 4.3.1.19). Catalysed by L-serine dehydratase: EJG51_003340; threonine dehydratase: EJG51_006785, ilvA.
* L-Ornithine => L-Proline. L-Ornithine <=> L-Proline + Ammonia (R00671, EC 4.3.1.12). Catalysed by ornithine cyclodeaminase: EJG51_016300.
* 2-Oxoglutarate <=> L-Glutamate. L-Alanine + 2-Oxoglutarate <=> Pyruvate + L-Glutamate (R00258, EC 2.6.1.2). Catalysed by alanine-synthesizing transaminase: EJG51_000650.
* (S)-1-Pyrroline-5-carboxylate => L-Proline. L-Proline + NAD+ <=> (S)-1-Pyrroline-5-carboxylate + NADH + H+ (R01248, EC 1.5.1.2). Catalysed by pyrroline-5-carboxylate reductase: EJG51_015835.
* O-Phospho-L-serine => L-Cysteine. O-Phospho-L-serine + Hydrogen sulfide <=> L-Cysteine + Orthophosphate (R07274, EC 2.5.1.47). Catalysed by cysteine synthase: cysK.
* L-Phenylalanine => L-Tyrosine. Tetrahydrobiopterin + L-Phenylalanine + Oxygen <=> Dihydrobiopterin + L-Tyrosine + H2O (R01795, EC 1.14.16.1). Catalysed by phenylalanine-4-hydroxylase: EJG51_008810.
* L-Histidinol => L-Histidine. L-Histidinol + 2 NAD+ + H2O <=> L-Histidine + 2 NADH + 2 H+ (R01158, EC 1.1.1.23). Catalysed by histidinol dehydrogenase: hisD.

Name of this pathway: Biosynthesis of amino acids - Neoundibacterium piscinae
KEGG pathway upi01230
Class: Pathway map

Modules complete in this genome:
* Serine biosynthesis, glycerate-3P => serine (M00020)
* Cysteine biosynthesis, serine => cysteine (M00021)
* Tryptophan biosynthesis, chorismate => tryptophan (M00023)
* Phenylalanine biosynthesis, chorismate => phenylpyruvate => phenylalanine (M00024)
* Tyrosine biosynthesis, chorismate => HPP => tyrosine (M00025)
* Ornithine biosynthesis, glutamate => ornithine (M00028)
* Citrate cycle, first carbon oxidation, oxaloacetate => 2-oxoglutarate (M00010)
* Glycolysis, core module involving three-carbon compounds (M00002)
* PRPP biosynthesis, ribose-5P => PRPP (M00005)
* Pentose phosphate pathway, non-oxidative phase, fructose-6P => ribose-5P (M00007)
* Proline biosynthesis, glutamate => proline (M00015)
* Threonine biosynthesis, aspartate => homoserine => threonine (M00018)
* Leucine biosynthesis, 2-oxoisovalerate => 2-oxoisocaproate (M00432)
